A KEGG organism pathway
Organism: Thalassovita gelatinovora (Prokaryotes > Bacteria > Alphaproteobacteria > Thalassovita) (part 1 of 8)
Genes are placed on KEGG's reference pathway by orthology. The organism may not use every step.

Reaction sequence 1:
1. Acetyl-[acyl-carrier protein] + Malonyl-[acyl-carrier protein] <=> Acetoacetyl-[acp]. Acetyl-[acyl-carrier protein] + Malonyl-[acyl-carrier protein] <=> Acetoacetyl-[acp] + CO2 + Acyl-carrier protein (R04355, EC 2.3.1.179, 2.3.1.41). Catalysed by 3-oxoacyl-[acyl-carrier-protein] synthase I: fabB (HFZ77_14950); 3-oxoacyl-[acyl-carrier-protein] synthase II: fabF (HFZ77_03190).
2. Acetoacetyl-[acp] <=> (3R)-3-Hydroxybutanoyl-[acyl-carrier protein]. (3R)-3-Hydroxybutanoyl-[acyl-carrier protein] + NADP+ <=> Acetoacetyl-[acp] + NADPH + H+ (R04533, EC 1.1.1.100). Catalysed by 3-oxoacyl-[acyl-carrier protein] reductase: fabG (HFZ77_03200), HFZ77_04620, HFZ77_06100, HFZ77_09605, HFZ77_09750, HFZ77_16835.
3. (3R)-3-Hydroxybutanoyl-[acyl-carrier protein] <=> But-2-enoyl-[acyl-carrier protein]. (3R)-3-Hydroxybutanoyl-[acyl-carrier protein] <=> But-2-enoyl-[acyl-carrier protein] + H2O (R04428, EC 4.2.1.59). Catalysed by 3-hydroxyacyl-[acyl-carrier protein] dehydratase / trans-2-decenoyl-[acyl-carrier protein] isomerase: fabA (HFZ77_14945); 3-hydroxyacyl-[acyl-carrier-protein] dehydratase: fabZ (HFZ77_00340).
4. But-2-enoyl-[acyl-carrier protein] <=> Butyryl-[acp]. Butyryl-[acp] + NAD+ <=> But-2-enoyl-[acyl-carrier protein] + NADH + H+ (R04429, EC 1.3.1.9). Catalysed by enoyl-[acyl-carrier protein] reductase I: fabI (HFZ77_02210), HFZ77_14955. Alternatively: Butyryl-[acp] + NADP+ <=> But-2-enoyl-[acyl-carrier protein] + NADPH + H+ (R04430, EC 1.3.1.10). Catalysed by enoyl-[acyl-carrier protein] reductase I: fabI, HFZ77_14955.
5. Butyryl-[acp] + Malonyl-[acyl-carrier protein] <=> 3-Oxohexanoyl-[acp]. Butyryl-[acp] + Malonyl-[acyl-carrier protein] <=> 3-Oxohexanoyl-[acp] + CO2 + Acyl-carrier protein (R04952, EC 2.3.1.179, 2.3.1.41). Catalysed by 3-oxoacyl-[acyl-carrier-protein] synthase I: fabB; 3-oxoacyl-[acyl-carrier-protein] synthase II: fabF.
6. 3-Oxohexanoyl-[acp] <=> (3R)-3-Hydroxyhexanoyl-[acyl-carrier protein]. (3R)-3-Hydroxyhexanoyl-[acyl-carrier protein] + NADP+ <=> 3-Oxohexanoyl-[acp] + NADPH + H+ (R04953, EC 1.1.1.100). Catalysed by 3-oxoacyl-[acyl-carrier protein] reductase: fabG, HFZ77_04620, HFZ77_06100, HFZ77_09605, HFZ77_09750, HFZ77_16835.
7. (3R)-3-Hydroxyhexanoyl-[acyl-carrier protein] <=> trans-Hex-2-enoyl-[acp]. (3R)-3-Hydroxyhexanoyl-[acyl-carrier protein] <=> trans-Hex-2-enoyl-[acp] + H2O (R04954, EC 4.2.1.59). Catalysed by 3-hydroxyacyl-[acyl-carrier protein] dehydratase / trans-2-decenoyl-[acyl-carrier protein] isomerase: fabA; 3-hydroxyacyl-[acyl-carrier-protein] dehydratase: fabZ.
8. trans-Hex-2-enoyl-[acp] <=> Hexanoyl-[acp]. Hexanoyl-[acp] + NAD+ <=> trans-Hex-2-enoyl-[acp] + NADH + H+ (R04955, EC 1.3.1.9). Catalysed by enoyl-[acyl-carrier protein] reductase I: fabI, HFZ77_14955. Alternatively: Hexanoyl-[acp] + NADP+ <=> trans-Hex-2-enoyl-[acp] + NADPH + H+ (R04956, EC 1.3.1.10). Catalysed by enoyl-[acyl-carrier protein] reductase I: fabI, HFZ77_14955.
9. Hexanoyl-[acp] + Malonyl-[acyl-carrier protein] <=> 3-Oxooctanoyl-[acp]. Hexanoyl-[acp] + Malonyl-[acyl-carrier protein] <=> 3-Oxooctanoyl-[acp] + CO2 + Acyl-carrier protein (R04957, EC 2.3.1.179, 2.3.1.41). Catalysed by 3-oxoacyl-[acyl-carrier-protein] synthase I: fabB; 3-oxoacyl-[acyl-carrier-protein] synthase II: fabF.
10. 3-Oxooctanoyl-[acp] <=> (3R)-3-Hydroxyoctanoyl-[acyl-carrier protein]. (3R)-3-Hydroxyoctanoyl-[acyl-carrier protein] + NADP+ <=> 3-Oxooctanoyl-[acp] + NADPH + H+ (R04536, EC 1.1.1.100). Catalysed by 3-oxoacyl-[acyl-carrier protein] reductase: fabG, HFZ77_04620, HFZ77_06100, HFZ77_09605, HFZ77_09750, HFZ77_16835.
11. (3R)-3-Hydroxyoctanoyl-[acyl-carrier protein] <=> trans-Oct-2-enoyl-[acp]. (3R)-3-Hydroxyoctanoyl-[acyl-carrier protein] <=> trans-Oct-2-enoyl-[acp] + H2O (R04537, EC 4.2.1.59). Catalysed by 3-hydroxyacyl-[acyl-carrier protein] dehydratase / trans-2-decenoyl-[acyl-carrier protein] isomerase: fabA; 3-hydroxyacyl-[acyl-carrier-protein] dehydratase: fabZ.
12. trans-Oct-2-enoyl-[acp] <=> Octanoyl-[acp]. Octanoyl-[acp] + NAD+ <=> trans-Oct-2-enoyl-[acp] + NADH + H+ (R04958, EC 1.3.1.9). Catalysed by enoyl-[acyl-carrier protein] reductase I: fabI, HFZ77_14955. Alternatively: Octanoyl-[acp] + NADP+ <=> trans-Oct-2-enoyl-[acp] + NADPH + H+ (R04959, EC 1.3.1.10). Catalysed by enoyl-[acyl-carrier protein] reductase I: fabI, HFZ77_14955.
13. Octanoyl-[acp] + Malonyl-[acyl-carrier protein] <=> 3-Oxodecanoyl-[acp]. Octanoyl-[acp] + Malonyl-[acyl-carrier protein] <=> 3-Oxodecanoyl-[acp] + CO2 + Acyl-carrier protein (R04960, EC 2.3.1.179, 2.3.1.41). Catalysed by 3-oxoacyl-[acyl-carrier-protein] synthase I: fabB; 3-oxoacyl-[acyl-carrier-protein] synthase II: fabF.
14. 3-Oxodecanoyl-[acp] <=> (3R)-3-Hydroxydecanoyl-[acyl-carrier protein]. (3R)-3-Hydroxydecanoyl-[acyl-carrier protein] + NADP+ <=> 3-Oxodecanoyl-[acp] + NADPH (R04534, EC 1.1.1.100). Catalysed by 3-oxoacyl-[acyl-carrier protein] reductase: fabG, HFZ77_04620, HFZ77_06100, HFZ77_09605, HFZ77_09750, HFZ77_16835.
15. (3R)-3-Hydroxydecanoyl-[acyl-carrier protein] <=> trans-Dec-2-enoyl-[acp]. (3R)-3-Hydroxydecanoyl-[acyl-carrier protein] <=> trans-Dec-2-enoyl-[acp] + H2O (R04535, EC 4.2.1.59). Catalysed by 3-hydroxyacyl-[acyl-carrier protein] dehydratase / trans-2-decenoyl-[acyl-carrier protein] isomerase: fabA; 3-hydroxyacyl-[acyl-carrier-protein] dehydratase: fabZ.
16. trans-Dec-2-enoyl-[acp] <=> Decanoyl-[acp]. Decanoyl-[acp] + NAD+ <=> trans-Dec-2-enoyl-[acp] + NADH + H+ (R04961, EC 1.3.1.9). Catalysed by enoyl-[acyl-carrier protein] reductase I: fabI, HFZ77_14955. Alternatively: Decanoyl-[acp] + NADP+ <=> trans-Dec-2-enoyl-[acp] + NADPH + H+ (R04962, EC 1.3.1.10). Catalysed by enoyl-[acyl-carrier protein] reductase I: fabI, HFZ77_14955.
17. Decanoyl-[acp] + Malonyl-[acyl-carrier protein] <=> 3-Oxododecanoyl-[acp]. Decanoyl-[acp] + Malonyl-[acyl-carrier protein] <=> 3-Oxododecanoyl-[acp] + CO2 + Acyl-carrier protein (R04963, EC 2.3.1.179, 2.3.1.41). Catalysed by 3-oxoacyl-[acyl-carrier-protein] synthase I: fabB; 3-oxoacyl-[acyl-carrier-protein] synthase II: fabF.
18. 3-Oxododecanoyl-[acp] <=> (3R)-3-Hydroxydodecanoyl-[acyl-carrier protein]. (3R)-3-Hydroxydodecanoyl-[acyl-carrier protein] + NADP+ <=> 3-Oxododecanoyl-[acp] + NADPH + H+ (R04964, EC 1.1.1.100). Catalysed by 3-oxoacyl-[acyl-carrier protein] reductase: fabG, HFZ77_04620, HFZ77_06100, HFZ77_09605, HFZ77_09750, HFZ77_16835.
19. (3R)-3-Hydroxydodecanoyl-[acyl-carrier protein] <=> trans-Dodec-2-enoyl-[acp]. (3R)-3-Hydroxydodecanoyl-[acyl-carrier protein] <=> trans-Dodec-2-enoyl-[acp] + H2O (R04965, EC 4.2.1.59). Catalysed by 3-hydroxyacyl-[acyl-carrier protein] dehydratase / trans-2-decenoyl-[acyl-carrier protein] isomerase: fabA; 3-hydroxyacyl-[acyl-carrier-protein] dehydratase: fabZ.
20. trans-Dodec-2-enoyl-[acp] <=> Dodecanoyl-[acyl-carrier protein]. Dodecanoyl-[acyl-carrier protein] + NAD+ <=> trans-Dodec-2-enoyl-[acp] + NADH + H+ (R04724, EC 1.3.1.9). Catalysed by enoyl-[acyl-carrier protein] reductase I: fabI, HFZ77_14955. Alternatively: Dodecanoyl-[acyl-carrier protein] + NADP+ <=> trans-Dodec-2-enoyl-[acp] + NADPH + H+ (R04725, EC 1.3.1.10). Catalysed by enoyl-[acyl-carrier protein] reductase I: fabI, HFZ77_14955.
21. Dodecanoyl-[acyl-carrier protein] + Malonyl-[acyl-carrier protein] <=> 3-Oxotetradecanoyl-[acp]. Dodecanoyl-[acyl-carrier protein] + Malonyl-[acyl-carrier protein] <=> 3-Oxotetradecanoyl-[acp] + CO2 + Acyl-carrier protein (R04726, EC 2.3.1.179, 2.3.1.41). Catalysed by 3-oxoacyl-[acyl-carrier-protein] synthase I: fabB; 3-oxoacyl-[acyl-carrier-protein] synthase II: fabF.
22. 3-Oxotetradecanoyl-[acp] <=> (3R)-3-Hydroxytetradecanoyl-[acyl-carrier protein]. (3R)-3-Hydroxytetradecanoyl-[acyl-carrier protein] + NADP+ <=> 3-Oxotetradecanoyl-[acp] + NADPH + H+ (R04566, EC 1.1.1.100). Catalysed by 3-oxoacyl-[acyl-carrier protein] reductase: fabG, HFZ77_04620, HFZ77_06100, HFZ77_09605, HFZ77_09750, HFZ77_16835.
23. (3R)-3-Hydroxytetradecanoyl-[acyl-carrier protein] <=> trans-Tetradec-2-enoyl-[acp]. (3R)-3-Hydroxytetradecanoyl-[acyl-carrier protein] <=> trans-Tetradec-2-enoyl-[acp] + H2O (R04568, EC 4.2.1.59). Catalysed by 3-hydroxyacyl-[acyl-carrier protein] dehydratase / trans-2-decenoyl-[acyl-carrier protein] isomerase: fabA; 3-hydroxyacyl-[acyl-carrier-protein] dehydratase: fabZ.
24. trans-Tetradec-2-enoyl-[acp] <=> Tetradecanoyl-[acp]. Tetradecanoyl-[acp] + NAD+ <=> trans-Tetradec-2-enoyl-[acp] + NADH + H+ (R04966, EC 1.3.1.9). Catalysed by enoyl-[acyl-carrier protein] reductase I: fabI, HFZ77_14955. Alternatively: Tetradecanoyl-[acp] + NADP+ <=> trans-Tetradec-2-enoyl-[acp] + NADPH + H+ (R04967, EC 1.3.1.10). Catalysed by enoyl-[acyl-carrier protein] reductase I: fabI, HFZ77_14955.
25. Tetradecanoyl-[acp] + Malonyl-[acyl-carrier protein] <=> 3-Oxohexadecanoyl-[acp]. Tetradecanoyl-[acp] + Malonyl-[acyl-carrier protein] <=> 3-Oxohexadecanoyl-[acp] + CO2 + Acyl-carrier protein (R04968, EC 2.3.1.179, 2.3.1.41). Catalysed by 3-oxoacyl-[acyl-carrier-protein] synthase I: fabB; 3-oxoacyl-[acyl-carrier-protein] synthase II: fabF.
26. 3-Oxohexadecanoyl-[acp] <=> (3R)-3-Hydroxypalmitoyl-[acyl-carrier protein]. (3R)-3-Hydroxypalmitoyl-[acyl-carrier protein] + NADP+ <=> 3-Oxohexadecanoyl-[acp] + NADPH + H+ (R04543, EC 1.1.1.100). Catalysed by 3-oxoacyl-[acyl-carrier protein] reductase: fabG, HFZ77_04620, HFZ77_06100, HFZ77_09605, HFZ77_09750, HFZ77_16835.
27. (3R)-3-Hydroxypalmitoyl-[acyl-carrier protein] <=> trans-Hexadec-2-enoyl-[acp]. (3R)-3-Hydroxypalmitoyl-[acyl-carrier protein] <=> trans-Hexadec-2-enoyl-[acp] + H2O (R04544, EC 4.2.1.59). Catalysed by 3-hydroxyacyl-[acyl-carrier protein] dehydratase / trans-2-decenoyl-[acyl-carrier protein] isomerase: fabA; 3-hydroxyacyl-[acyl-carrier-protein] dehydratase: fabZ.
28. trans-Hexadec-2-enoyl-[acp] <=> Hexadecanoyl-[acp]. Hexadecanoyl-[acp] + NAD+ <=> trans-Hexadec-2-enoyl-[acp] + NADH + H+ (R04969, EC 1.3.1.9). Catalysed by enoyl-[acyl-carrier protein] reductase I: fabI, HFZ77_14955. Alternatively: Hexadecanoyl-[acp] + NADP+ <=> trans-Hexadec-2-enoyl-[acp] + NADPH + H+ (R04970, EC 1.3.1.10). Catalysed by enoyl-[acyl-carrier protein] reductase I: fabI, HFZ77_14955.

Reaction sequence 2:
1. Palmitoyl-CoA <=> trans-Hexadec-2-enoyl-CoA. Palmitoyl-CoA + FAD <=> trans-Hexadec-2-enoyl-CoA + FADH2 (R01279, EC 1.3.8.7, 1.3.8.8). Catalysed by acyl-CoA dehydrogenase: HFZ77_03600, HFZ77_08105, HFZ77_15565; long-chain-acyl-CoA dehydrogenase: HFZ77_17090.
2. trans-Hexadec-2-enoyl-CoA <=> (S)-3-Hydroxyhexadecanoyl-CoA. (S)-3-Hydroxyhexadecanoyl-CoA <=> trans-Hexadec-2-enoyl-CoA + H2O (R04738, EC 4.2.1.17). Catalysed by 3-hydroxyacyl-CoA dehydrogenase / enoyl-CoA hydratase / 3-hydroxybutyryl-CoA epimerase: HFZ77_06650, HFZ77_17045.
3. (S)-3-Hydroxyhexadecanoyl-CoA <=> 3-Oxopalmitoyl-CoA. (S)-3-Hydroxyhexadecanoyl-CoA + NAD+ <=> 3-Oxopalmitoyl-CoA + NADH + H+ (R04737, EC 1.1.1.35). Catalysed by 3-hydroxyacyl-CoA dehydrogenase / enoyl-CoA hydratase / 3-hydroxybutyryl-CoA epimerase: HFZ77_06650, HFZ77_17045; 3-hydroxyacyl-CoA dehydrogenase: HFZ77_05030, HFZ77_09915.
4. 3-Oxopalmitoyl-CoA <=> Tetradecanoyl-CoA + Acetyl-CoA. Tetradecanoyl-CoA + Acetyl-CoA <=> CoA + 3-Oxopalmitoyl-CoA (R03991, EC 2.3.1.16). Catalysed by acetyl-CoA acyltransferase: HFZ77_09880.
5. Tetradecanoyl-CoA <=> trans-Tetradec-2-enoyl-CoA. Tetradecanoyl-CoA + FAD <=> trans-Tetradec-2-enoyl-CoA + FADH2 (R03990, EC 1.3.8.7, 1.3.8.8). Catalysed by acyl-CoA dehydrogenase: HFZ77_03600, HFZ77_08105, HFZ77_15565; long-chain-acyl-CoA dehydrogenase: HFZ77_17090.
6. trans-Tetradec-2-enoyl-CoA <=> (S)-3-Hydroxytetradecanoyl-CoA. (S)-3-Hydroxytetradecanoyl-CoA <=> trans-Tetradec-2-enoyl-CoA + H2O (R04740, EC 4.2.1.17). Catalysed by 3-hydroxyacyl-CoA dehydrogenase / enoyl-CoA hydratase / 3-hydroxybutyryl-CoA epimerase: HFZ77_06650, HFZ77_17045.
7. (S)-3-Hydroxytetradecanoyl-CoA <=> 3-Oxotetradecanoyl-CoA. (S)-3-Hydroxytetradecanoyl-CoA + NAD+ <=> 3-Oxotetradecanoyl-CoA + NADH (R04739, EC 1.1.1.35). Catalysed by 3-hydroxyacyl-CoA dehydrogenase / enoyl-CoA hydratase / 3-hydroxybutyryl-CoA epimerase: HFZ77_06650, HFZ77_17045; 3-hydroxyacyl-CoA dehydrogenase: HFZ77_05030, HFZ77_09915.
8. 3-Oxotetradecanoyl-CoA <=> Lauroyl-CoA + Acetyl-CoA. Lauroyl-CoA + Acetyl-CoA <=> CoA + 3-Oxotetradecanoyl-CoA (R03858, EC 2.3.1.16). Catalysed by acetyl-CoA acyltransferase: HFZ77_09880.
9. Lauroyl-CoA <=> 2-trans-Dodecenoyl-CoA. Lauroyl-CoA + FAD <=> 2-trans-Dodecenoyl-CoA + FADH2 (R03857, EC 1.3.8.7, 1.3.8.8). Catalysed by acyl-CoA dehydrogenase: HFZ77_03600, HFZ77_08105, HFZ77_15565; long-chain-acyl-CoA dehydrogenase: HFZ77_17090.
10. 2-trans-Dodecenoyl-CoA <=> (S)-3-Hydroxydodecanoyl-CoA. (S)-3-Hydroxydodecanoyl-CoA <=> 2-trans-Dodecenoyl-CoA + H2O (R04170, EC 4.2.1.17). Catalysed by 3-hydroxyacyl-CoA dehydrogenase / enoyl-CoA hydratase / 3-hydroxybutyryl-CoA epimerase: HFZ77_06650, HFZ77_17045.
11. (S)-3-Hydroxydodecanoyl-CoA <=> 3-Oxododecanoyl-CoA. (S)-3-Hydroxydodecanoyl-CoA + NAD+ <=> 3-Oxododecanoyl-CoA + NADH + H+ (R04741, EC 1.1.1.35). Catalysed by 3-hydroxyacyl-CoA dehydrogenase / enoyl-CoA hydratase / 3-hydroxybutyryl-CoA epimerase: HFZ77_06650, HFZ77_17045; 3-hydroxyacyl-CoA dehydrogenase: HFZ77_05030, HFZ77_09915.
12. 3-Oxododecanoyl-CoA <=> Decanoyl-CoA + Acetyl-CoA. Decanoyl-CoA + Acetyl-CoA <=> CoA + 3-Oxododecanoyl-CoA (R04742, EC 2.3.1.16). Catalysed by acetyl-CoA acyltransferase: HFZ77_09880.
13. Decanoyl-CoA <=> trans-Dec-2-enoyl-CoA. Decanoyl-CoA + FAD <=> trans-Dec-2-enoyl-CoA + FADH2 (R04754, EC 1.3.8.7, 1.3.8.8). Catalysed by acyl-CoA dehydrogenase: HFZ77_03600, HFZ77_08105, HFZ77_15565; long-chain-acyl-CoA dehydrogenase: HFZ77_17090.
14. trans-Dec-2-enoyl-CoA <=> (S)-Hydroxydecanoyl-CoA. (S)-Hydroxydecanoyl-CoA <=> trans-Dec-2-enoyl-CoA + H2O (R04744, EC 4.2.1.17). Catalysed by 3-hydroxyacyl-CoA dehydrogenase / enoyl-CoA hydratase / 3-hydroxybutyryl-CoA epimerase: HFZ77_06650, HFZ77_17045.
15. (S)-Hydroxydecanoyl-CoA <=> 3-Oxodecanoyl-CoA. (S)-Hydroxydecanoyl-CoA + NAD+ <=> 3-Oxodecanoyl-CoA + NADH + H+ (R04743, EC 1.1.1.35). Catalysed by 3-hydroxyacyl-CoA dehydrogenase: HFZ77_05030, HFZ77_09915.
16. 3-Oxodecanoyl-CoA <=> Octanoyl-CoA + Acetyl-CoA. Octanoyl-CoA + Acetyl-CoA <=> CoA + 3-Oxodecanoyl-CoA (R03778, EC 2.3.1.16). Catalysed by acetyl-CoA acyltransferase: HFZ77_09880.
17. Octanoyl-CoA <=> trans-Oct-2-enoyl-CoA. Octanoyl-CoA + FAD <=> trans-Oct-2-enoyl-CoA + FADH2 (R03777, EC 1.3.8.7, 1.3.8.8). Catalysed by acyl-CoA dehydrogenase: HFZ77_03600, HFZ77_08105, HFZ77_15565; long-chain-acyl-CoA dehydrogenase: HFZ77_17090.
18. trans-Oct-2-enoyl-CoA <=> (S)-3-Hydroxyoctanoyl-CoA. (S)-3-Hydroxyoctanoyl-CoA <=> trans-Oct-2-enoyl-CoA + H2O (R04746, EC 4.2.1.17). Catalysed by 3-hydroxyacyl-CoA dehydrogenase / enoyl-CoA hydratase / 3-hydroxybutyryl-CoA epimerase: HFZ77_06650, HFZ77_17045.
19. (S)-3-Hydroxyoctanoyl-CoA <=> 3-Oxooctanoyl-CoA. (S)-3-Hydroxyoctanoyl-CoA + NAD+ <=> 3-Oxooctanoyl-CoA + NADH + H+ (R04745, EC 1.1.1.35). Catalysed by 3-hydroxyacyl-CoA dehydrogenase / enoyl-CoA hydratase / 3-hydroxybutyryl-CoA epimerase: HFZ77_06650, HFZ77_17045; 3-hydroxyacyl-CoA dehydrogenase: HFZ77_05030, HFZ77_09915.
20. 3-Oxooctanoyl-CoA <=> Hexanoyl-CoA + Acetyl-CoA. Hexanoyl-CoA + Acetyl-CoA <=> CoA + 3-Oxooctanoyl-CoA (R04747, EC 2.3.1.16). Catalysed by acetyl-CoA acyltransferase: HFZ77_09880.
21. Hexanoyl-CoA <=> trans-Hex-2-enoyl-CoA. Hexanoyl-CoA + FAD <=> trans-Hex-2-enoyl-CoA + FADH2 (R04751, EC 1.3.8.7, 1.3.8.8). Catalysed by acyl-CoA dehydrogenase: HFZ77_03600, HFZ77_08105, HFZ77_15565; long-chain-acyl-CoA dehydrogenase: HFZ77_17090.
22. trans-Hex-2-enoyl-CoA <=> (S)-Hydroxyhexanoyl-CoA. (S)-Hydroxyhexanoyl-CoA <=> trans-Hex-2-enoyl-CoA + H2O (R04749, EC 4.2.1.17). Catalysed by 3-hydroxyacyl-CoA dehydrogenase / enoyl-CoA hydratase / 3-hydroxybutyryl-CoA epimerase: HFZ77_06650, HFZ77_17045.
23. (S)-Hydroxyhexanoyl-CoA <=> 3-Oxohexanoyl-CoA. (S)-Hydroxyhexanoyl-CoA + NAD+ <=> 3-Oxohexanoyl-CoA + NADH + H+ (R04748, EC 1.1.1.35). Catalysed by 3-hydroxyacyl-CoA dehydrogenase / enoyl-CoA hydratase / 3-hydroxybutyryl-CoA epimerase: HFZ77_06650, HFZ77_17045; 3-hydroxyacyl-CoA dehydrogenase: HFZ77_05030, HFZ77_09915.
24. 3-Oxohexanoyl-CoA <=> Butanoyl-CoA + Acetyl-CoA. Acetyl-CoA + Butanoyl-CoA <=> CoA + 3-Oxohexanoyl-CoA (R01177, EC 2.3.1.16, 2.3.1.9). Catalysed by acetyl-CoA C-acetyltransferase: HFZ77_03380, HFZ77_05135, HFZ77_06645, HFZ77_09880, HFZ77_10550, HFZ77_12540, HFZ77_16155, HFZ77_17050.
25. Butanoyl-CoA <=> Crotonoyl-CoA. Butanoyl-CoA + FAD <=> FADH2 + Crotonoyl-CoA (R01175, EC 1.3.8.7). Catalysed by acyl-CoA dehydrogenase: HFZ77_03600, HFZ77_08105, HFZ77_15565.
26. Crotonoyl-CoA <=> (S)-3-Hydroxybutanoyl-CoA. (S)-3-Hydroxybutanoyl-CoA <=> Crotonoyl-CoA + H2O (R03026, EC 4.2.1.150, 4.2.1.17). Catalysed by short-chain-enoyl-CoA hydratase: HFZ77_12045, HFZ77_14930; 3-hydroxyacyl-CoA dehydrogenase / enoyl-CoA hydratase / 3-hydroxybutyryl-CoA epimerase: HFZ77_06650, HFZ77_17045.
27. (S)-3-Hydroxybutanoyl-CoA <=> Acetoacetyl-CoA. (S)-3-Hydroxybutanoyl-CoA + NAD+ <=> Acetoacetyl-CoA + NADH + H+ (R01975, EC 1.1.1.35). Catalysed by 3-hydroxyacyl-CoA dehydrogenase / enoyl-CoA hydratase / 3-hydroxybutyryl-CoA epimerase: HFZ77_06650, HFZ77_17045; 3-hydroxyacyl-CoA dehydrogenase: HFZ77_05030, HFZ77_09915.
28. Acetoacetyl-CoA <=> Acetyl-CoA. 2 Acetyl-CoA <=> CoA + Acetoacetyl-CoA (R00238, EC 2.3.1.16, 2.3.1.9). Catalysed by acetyl-CoA C-acetyltransferase: HFZ77_03380, HFZ77_05135, HFZ77_06645, HFZ77_09880, HFZ77_10550, HFZ77_12540, HFZ77_16155, HFZ77_17050.

Reaction sequence 3:
1. Acetyl-CoA <=> Acetoacetyl-CoA. Reaction R00238 (HFZ77_03380, HFZ77_05135, HFZ77_06645, HFZ77_09880, HFZ77_10550, HFZ77_12540, HFZ77_16155, HFZ77_17050), as in step 28 of reaction sequence 2.
2. Acetoacetyl-CoA <=> (R)-3-Hydroxybutanoyl-CoA. (R)-3-Hydroxybutanoyl-CoA + NADP+ <=> Acetoacetyl-CoA + NADPH + H+ (R01977, EC 1.1.1.36). Catalysed by acetoacetyl-CoA reductase: phbB (HFZ77_16150).
3. (R)-3-Hydroxybutanoyl-CoA <=> Crotonoyl-CoA. (R)-3-Hydroxybutanoyl-CoA <=> Crotonoyl-CoA + H2O (R03027, EC 4.2.1.55). Catalysed by 3-hydroxybutyryl-CoA dehydratase: HFZ77_13230.
4. Crotonoyl-CoA <=> (2S)-Ethylmalonyl-CoA. (2S)-Ethylmalonyl-CoA + NADP+ <=> Crotonoyl-CoA + CO2 + NADPH + H+ (R09291, EC 1.3.1.85). Catalysed by crotonyl-CoA carboxylase/reductase: ccrA (HFZ77_08320).
5. (2S)-Ethylmalonyl-CoA <=> (2R)-Ethylmalonyl-CoA (R09979, EC 5.1.99.1). Catalysed by methylmalonyl-CoA/ethylmalonyl-CoA epimerase: mce (HFZ77_08955).
6. (2R)-Ethylmalonyl-CoA <=> (2S)-Methylsuccinyl-CoA (R09292, EC 5.4.99.63). Catalysed by ethylmalonyl-CoA mutase: HFZ77_08330.
7. (2S)-Methylsuccinyl-CoA <=> 2-Methylfumaryl-CoA. (2S)-Methylsuccinyl-CoA + Electron-transferring flavoprotein <=> 2-Methylfumaryl-CoA + Reduced electron-transferring flavoprotein (R09293, EC 1.3.8.12). Catalysed by (2S)-methylsuccinyl-CoA dehydrogenase: HFZ77_13930.
8. 2-Methylfumaryl-CoA <=> L-erythro-3-Methylmalyl-CoA. L-erythro-3-Methylmalyl-CoA <=> 2-Methylfumaryl-CoA + H2O (R05076, EC 4.2.1.148). Catalysed by 2-methylfumaryl-CoA hydratase: HFZ77_08400.
9. L-erythro-3-Methylmalyl-CoA <=> Propanoyl-CoA + Glyoxylate. Propanoyl-CoA + Glyoxylate <=> L-erythro-3-Methylmalyl-CoA (R00934, EC 4.1.3.24). Catalysed by malyl-CoA/(S)-citramalyl-CoA lyase: HFZ77_14905.
10. Glyoxylate <=> L-Malyl-CoA. L-Malyl-CoA <=> Acetyl-CoA + Glyoxylate (R00473, EC 4.1.3.24). Catalysed by malyl-CoA/(S)-citramalyl-CoA lyase: HFZ77_14905.
11. L-Malyl-CoA <=> (S)-Malate. L-Malyl-CoA + H2O <=> (S)-Malate + CoA (R10612, EC 3.1.2.30). Catalysed by (3S)-malyl-CoA thioesterase: HFZ77_08415.
12. From the product of step 9: Propanoyl-CoA <=> (S)-Methylmalonyl-CoA. ATP + Propanoyl-CoA + HCO3- <=> ADP + Orthophosphate + (S)-Methylmalonyl-CoA (R01859, EC 6.4.1.3). Catalysed by propionyl-CoA carboxylase alpha subunit: HFZ77_06930; propionyl-CoA carboxylase beta subunit: HFZ77_06960.
13. (S)-Methylmalonyl-CoA <=> (R)-Methylmalonyl-CoA. (R)-Methylmalonyl-CoA <=> (S)-Methylmalonyl-CoA (R02765, EC 5.1.99.1). Catalysed by methylmalonyl-CoA/ethylmalonyl-CoA epimerase: mce.
14. (R)-Methylmalonyl-CoA <=> Succinyl-CoA (R00833, EC 5.4.99.2). Catalysed by methylmalonyl-CoA mutase: scpA (HFZ77_06920).

Reaction sequence 4 (genes listed for only part of it):
1. CO2 + D-Ribulose 1,5-bisphosphate <=> 3-Phospho-D-glycerate. D-Ribulose 1,5-bisphosphate + CO2 + H2O <=> 2 3-Phospho-D-glycerate (R00024, EC 4.1.1.39). Catalysed by ribulose-bisphosphate carboxylase large chain: HFZ77_07865.
2. 3-Phospho-D-glycerate <=> 3-Phospho-D-glyceroyl phosphate. ATP + 3-Phospho-D-glycerate <=> ADP + 3-Phospho-D-glyceroyl phosphate (R01512, EC 2.7.2.3). Catalysed by phosphoglycerate kinase: HFZ77_03020.
3. 3-Phospho-D-glyceroyl phosphate <=> D-Glyceraldehyde 3-phosphate. D-Glyceraldehyde 3-phosphate + Orthophosphate + NAD+ <=> 3-Phospho-D-glyceroyl phosphate + NADH + H+ (R01061, EC 1.2.1.12). Catalysed by glyceraldehyde 3-phosphate dehydrogenase (phosphorylating): gap (HFZ77_02020), gap (HFZ77_07855).
4. D-Glyceraldehyde 3-phosphate <=> Glycerone phosphate (R01015, EC 5.3.1.1). Catalysed by triosephosphate isomerase (TIM): HFZ77_04105.
5. D-Glyceraldehyde 3-phosphate + Glycerone phosphate <=> D-Fructose 1,6-bisphosphate. D-Fructose 1,6-bisphosphate <=> Glycerone phosphate + D-Glyceraldehyde 3-phosphate (R01068, EC 4.1.2.13). Catalysed by fructose-bisphosphate aldolase, class I: HFZ77_03025; fructose-bisphosphate aldolase, class II: HFZ77_07860.
6. D-Fructose 1,6-bisphosphate <=> D-Fructose 6-phosphate. D-Fructose 1,6-bisphosphate + H2O <=> D-Fructose 6-phosphate + Orthophosphate (R00762, EC 3.1.3.11). Catalysed by fructose-1,6-bisphosphatase I: HFZ77_07840, HFZ77_09800.
7. D-Fructose 6-phosphate + D-Glyceraldehyde 3-phosphate <=> D-Erythrose 4-phosphate + D-Xylulose 5-phosphate (R01067, EC 2.2.1.1). Catalysed by transketolase: tkt (HFZ77_02035), tkt (HFZ77_07850).
8. D-Erythrose 4-phosphate + Glycerone phosphate <=> Sedoheptulose 1,7-bisphosphate. Sedoheptulose 1,7-bisphosphate <=> Glycerone phosphate + D-Erythrose 4-phosphate (R01829, EC 4.1.2.13). Catalysed by fructose-bisphosphate aldolase, class I: HFZ77_03025; fructose-bisphosphate aldolase, class II: HFZ77_07860.
9. From the product of step 7: D-Erythrose 4-phosphate + D-Fructose 6-phosphate <=> Sedoheptulose 7-phosphate + D-Glyceraldehyde 3-phosphate. Sedoheptulose 7-phosphate + D-Glyceraldehyde 3-phosphate <=> D-Erythrose 4-phosphate + D-Fructose 6-phosphate (R08575, EC 2.2.1.2). Catalysed by transaldolase: fsa (HFZ77_17160).
10. From the product of step 8: Sedoheptulose 1,7-bisphosphate <=> Sedoheptulose 7-phosphate. Reaction R01845. No gene is listed for this step.
11. Sedoheptulose 7-phosphate + D-Glyceraldehyde 3-phosphate <=> D-Ribose 5-phosphate + D-Xylulose 5-phosphate (R01641, EC 2.2.1.1). Catalysed by transketolase: tkt.
12. D-Ribose 5-phosphate <=> D-Ribulose 5-phosphate (R01056, EC 5.3.1.6). Catalysed by ribose 5-phosphate isomerase A: rpiA (HFZ77_05620).
13. From the product of step 11: D-Xylulose 5-phosphate <=> D-Ribulose 5-phosphate. D-Ribulose 5-phosphate <=> D-Xylulose 5-phosphate (R01529, EC 5.1.3.1). Catalysed by ribulose-phosphate 3-epimerase: HFZ77_07870, HFZ77_09795.
14. D-Ribulose 5-phosphate <=> D-Ribulose 1,5-bisphosphate. ATP + D-Ribulose 5-phosphate <=> ADP + D-Ribulose 1,5-bisphosphate (R01523, EC 2.7.1.19). Catalysed by phosphoribulokinase: HFZ77_07845.

Reaction sequence 5:
1. Acetyl-CoA + Oxaloacetate <=> Citrate. Citrate + CoA <=> Acetyl-CoA + H2O + Oxaloacetate (R00351, EC 2.3.3.1). Catalysed by citrate synthase: HFZ77_02125.
2. Citrate <=> Isocitrate. Citrate <=> cis-Aconitate + H2O (R01325, EC 4.2.1.3). Catalysed by aconitate hydratase: acnA (HFZ77_01515). Then: Isocitrate <=> cis-Aconitate + H2O (R01900, EC 4.2.1.3). Catalysed by aconitate hydratase: acnA. Alternatively: Citrate <=> Isocitrate (R01324, EC 4.2.1.3). Catalysed by aconitate hydratase: acnA.
3. Isocitrate <=> 2-Oxoglutarate. Isocitrate + NADP+ <=> Oxalosuccinate + NADPH + H+ (R01899, EC 1.1.1.42). Catalysed by isocitrate dehydrogenase: HFZ77_00695, HFZ77_02840. Then: Oxalosuccinate <=> 2-Oxoglutarate + CO2 (R00268, EC 1.1.1.42). Catalysed by isocitrate dehydrogenase: HFZ77_00695, HFZ77_02840. Alternatively: Isocitrate + NADP+ <=> 2-Oxoglutarate + CO2 + NADPH + H+ (R00267, EC 1.1.1.42). Catalysed by isocitrate dehydrogenase: HFZ77_00695, HFZ77_02840.
4. 2-Oxoglutarate + Enzyme N6-(lipoyl)lysine => [Dihydrolipoyllysine-residue succinyltransferase] S-succinyldihydrolipoyllysine. 2-Oxoglutarate + Thiamin diphosphate <=> 3-Carboxy-1-hydroxypropyl-ThPP + CO2 (R00621, EC 1.2.4.2). Catalysed by 2-oxoglutarate dehydrogenase E1 component: HFZ77_08455. Then: 3-Carboxy-1-hydroxypropyl-ThPP + Enzyme N6-(lipoyl)lysine <=> [Dihydrolipoyllysine-residue succinyltransferase] S-succinyldihydrolipoyllysine + Thiamin diphosphate (R03316, EC 1.2.4.2). Catalysed by 2-oxoglutarate dehydrogenase E1 component: HFZ77_08455. Alternatively: 2-Oxoglutarate + Enzyme N6-(lipoyl)lysine <=> [Dihydrolipoyllysine-residue succinyltransferase] S-succinyldihydrolipoyllysine + CO2 (R01700, EC 1.2.4.2). Catalysed by 2-oxoglutarate dehydrogenase E1 component: HFZ77_08455.
5. [Dihydrolipoyllysine-residue succinyltransferase] S-succinyldihydrolipoyllysine => Succinyl-CoA + Enzyme N6-(dihydrolipoyl)lysine. Succinyl-CoA + Enzyme N6-(dihydrolipoyl)lysine <=> CoA + [Dihydrolipoyllysine-residue succinyltransferase] S-succinyldihydrolipoyllysine (R02570, EC 2.3.1.61). Catalysed by 2-oxoglutarate dehydrogenase E2 component (dihydrolipoamide succinyltransferase): odhB (HFZ77_08460).
6. Enzyme N6-(dihydrolipoyl)lysine <=> Enzyme N6-(lipoyl)lysine. Enzyme N6-(dihydrolipoyl)lysine + NAD+ <=> Enzyme N6-(lipoyl)lysine + NADH + H+ (R07618, EC 1.8.1.4). Catalysed by dihydrolipoyl dehydrogenase: lpdA (HFZ77_02900), HFZ77_08470.
7. Succinyl-CoA <=> Succinate. ATP + Succinate + CoA <=> ADP + Orthophosphate + Succinyl-CoA (R00405, EC 6.2.1.5). Catalysed by succinyl-CoA synthetase alpha subunit: sucD (HFZ77_08445); succinyl-CoA synthetase beta subunit: sucC (HFZ77_08440).
8. Succinate <=> Fumarate. Quinone + Succinate <=> Hydroquinone + Fumarate (R02164, EC 1.3.5.1). Catalysed by succinate dehydrogenase flavoprotein subunit: HFZ77_08385; succinate dehydrogenase iron-sulfur subunit: HFZ77_08375; succinate dehydrogenase cytochrome b subunit: sdhC (HFZ77_08395); succinate dehydrogenase membrane anchor subunit: sdhD (HFZ77_08390).
9. Fumarate <=> (S)-Malate. (S)-Malate <=> Fumarate + H2O (R01082, EC 4.2.1.2). Catalysed by fumarate hydratase, class II: fumC (HFZ77_00850).
10. (S)-Malate <=> Oxaloacetate. (S)-Malate + NAD+ <=> Oxaloacetate + NADH + H+ (R00342, EC 1.1.1.37). Catalysed by malate dehydrogenase: mdh (HFZ77_08425).

Reaction sequence 6:
1. Pyruvate <=> (S)-2-Acetolactate. (S)-2-Acetolactate + CO2 <=> 2 Pyruvate (R00226, EC 2.2.1.6). Catalysed by acetolactate synthase I/II/III large subunit: HFZ77_03895, HFZ77_05730; acetolactate synthase I/III small subunit: ilvN (HFZ77_03900).
2. (S)-2-Acetolactate <=> 3-Hydroxy-3-methyl-2-oxobutanoic acid (R05071, EC 1.1.1.86). Catalysed by ketol-acid reductoisomerase: ilvC (HFZ77_05455).
3. 3-Hydroxy-3-methyl-2-oxobutanoic acid => (R)-2,3-Dihydroxy-3-methylbutanoate. (R)-2,3-Dihydroxy-3-methylbutanoate + NADP+ <=> 3-Hydroxy-3-methyl-2-oxobutanoic acid + NADPH + H+ (R04440, EC 1.1.1.86). Catalysed by ketol-acid reductoisomerase: ilvC.
Alternative to steps 2-3: (S)-2-Acetolactate => (R)-2,3-Dihydroxy-3-methylbutanoate. (R)-2,3-Dihydroxy-3-methylbutanoate + NADP+ <=> (S)-2-Acetolactate + NADPH + H+ (R04439, EC 1.1.1.86). Catalysed by ketol-acid reductoisomerase: ilvC.
4. (R)-2,3-Dihydroxy-3-methylbutanoate <=> 3-Methyl-2-oxobutanoic acid. (R)-2,3-Dihydroxy-3-methylbutanoate <=> 3-Methyl-2-oxobutanoic acid + H2O (R04441, EC 4.2.1.9). Catalysed by dihydroxy-acid dehydratase: ilvD (HFZ77_19195).
5. 3-Methyl-2-oxobutanoic acid <=> L-Valine. L-Valine + 2-Oxoglutarate <=> 3-Methyl-2-oxobutanoic acid + L-Glutamate (R01214, EC 2.6.1.42). Catalysed by branched-chain amino acid aminotransferase: HFZ77_06160, HFZ77_08675, HFZ77_11060, HFZ77_17370.
6. New starting compound: 2-Oxobutanoate <=> (S)-2-Aceto-2-hydroxybutanoate. Pyruvate + 2-Oxobutanoate <=> (S)-2-Aceto-2-hydroxybutanoate + CO2 (R08648, EC 2.2.1.6). Catalysed by acetolactate synthase I/II/III large subunit: HFZ77_03895, HFZ77_05730; acetolactate synthase I/III small subunit: ilvN.
7. (S)-2-Aceto-2-hydroxybutanoate <=> (R)-3-Hydroxy-3-methyl-2-oxopentanoate (R05069, EC 1.1.1.86). Catalysed by ketol-acid reductoisomerase: ilvC.
8. (R)-3-Hydroxy-3-methyl-2-oxopentanoate => (R)-2,3-Dihydroxy-3-methylpentanoate. (R)-2,3-Dihydroxy-3-methylpentanoate + NADP+ <=> (R)-3-Hydroxy-3-methyl-2-oxopentanoate + NADPH + H+ (R05068, EC 1.1.1.86). Catalysed by ketol-acid reductoisomerase: ilvC.
9. (R)-2,3-Dihydroxy-3-methylpentanoate <=> (S)-3-Methyl-2-oxopentanoic acid. (R)-2,3-Dihydroxy-3-methylpentanoate <=> (S)-3-Methyl-2-oxopentanoic acid + H2O (R05070, EC 4.2.1.9). Catalysed by dihydroxy-acid dehydratase: ilvD.

This pathway is Metabolic pathways - Thalassovita gelatinovora.
KEGG pathway tgl01100
Class: Pathway map
